Gut microbiome atlas model msp_0019: alpha-Linolenic acid metabolism
Organism: Bacteroides faecis (metagenomic species pangenome msp_0019)
3 reactions.
The model file names no subsystems; reactions are grouped by the subsystem or pathway that their identifiers have in BiGG, VMH, KEGG or MetaCyc, so a group may be only a fragment of its pathway.

reaction | equation | compartment | EC | gene rule | PMID
rxn07679 | H2O + trans-2-Enoyl-OPC8-CoA => 3-Hydroxy-OPC8-CoA | cytosol | 4.2.1.17, 4.2.1.74 | - | -
rxn07683 | H2O + trans-2-Enoyl-OPC6-CoA => 3-Hydroxy-OPC6-CoA | cytosol | 4.2.1.17, 4.2.1.74 | - | -
rxn07687 | H2O + trans-2-Enoyl-OPC4-CoA => 3-Hydroxy-OPC4-CoA | cytosol | 4.2.1.17, 4.2.1.74 | - | -